Valine, leucine and isoleucine biosynthesis in Clostridiales bacterium VE202-15
Subsystem of 1232444.0 (lanl/friendlyNets), a genome-scale metabolic model of Clostridiales bacterium VE202-15. It holds 5 reactions and 3 genes.
The model file names no subsystems; reactions are grouped by the subsystem or pathway that their identifiers have in BiGG, VMH, KEGG or MetaCyc, so a group may be only a fragment of its pathway.

reaction | equation | compartment | EC | gene rule | PMID
rxn03435_c0: (R)-2,3-Dihydroxy-3-methylpentanoate:NADP+ oxidoreductase (isomerizing) | 2,3-Dihydroxy-3-methylvalerate + NADP <=> (R)-3-Hydroxy-3-methyl-2-oxopentanoate + NADPH + H+ | cytosol | 1.1.1.86 | MCX7951676.1 | -
rxn03437_c0: (R)-2,3-Dihydroxy-3-methylpentanoate hydro-lyase | 2,3-Dihydroxy-3-methylvalerate => H2O + 3MOP | cytosol | 4.2.1.9 | MCX7951675.1 | -
rxn03068_c0: (R)-2,3-Dihydroxy-3-methylbutanoate:NADP+ oxidoreductase (isomerizing) | NADP + 2,3-Dihydroxy-isovalerate <=> 2-Oxo-3-hydroxyisovalerate + NADPH + H+ | cytosol | 1.1.1.86 | MCX7951676.1 | -
rxn08043_c0: pyruvate:2-oxobutanoate acetaldehydetransferase (decarboxylating) | Pyruvate + H+ + 2-Oxobutyrate => 2-Aceto-2-hydroxybutanoate + CO2 | cytosol | 2.2.1.6 | MCX7951674.1 | -
rxn01208_c0: 2-Oxo-4-methyl-3-carboxypentanoate decarboxylation | 2-isopropyl-3-oxosuccinate + H+ => CO2 + 4MOP | cytosol | - | - | -

Genes: MCX7951676.1, MCX7951675.1, MCX7951674.1